Acinetobacter baumannii AYE_GCF_000069245.1.seed (wupeng1998/PEAR): Terpenoid backbone biosynthesis
Organism: Acinetobacter baumannii AYE
11 reactions and 6 genes.
The model file names no subsystems; reactions are grouped by the subsystem or pathway that their identifiers have in BiGG, VMH, KEGG or MetaCyc, so a group may be only a fragment of its pathway.

1. 1-Deoxy-D-xylulose-5-phosphate isomeroreductase (rxn03958_c0), EC 1.1.1.267
   NADP + 2-C-methyl-D-erythritol4-phosphate <-> NADPH + H+ + 1-deoxy-D-xylulose5-phosphate  (cytosol)
   Genes: WP_000194643.1

2. CTP: 2-C-Methyl-D-erythritol 4-phosphate cytidylyltransferase (rxn03907_c0), EC 2.7.7.60
   CTP + 2-C-methyl-D-erythritol4-phosphate -> PPi + 4--cytidine5-diphospho-2-C-methyl-D-erythritol  (cytosol)
   Genes: ispD

3. ATP:4-(Cytidine 5'-diphospho)-2-C-methyl-D-erythritol 2-phosphotransferase (rxn03908_c0), EC 2.7.1.148
   ATP + 4--cytidine5-diphospho-2-C-methyl-D-erythritol -> ADP + H+ + 2-phospho-4--cytidine5-diphospho-2-C-methyl-D-erythritol  (cytosol)
   Genes: ispE

4. 2-Phospho-4-(cytidine 5'-diphospho)-2-C-methyl-D-erythritol CMP-lyase (cyclizing) (rxn03910_c0), EC 4.6.1.12
   2-phospho-4--cytidine5-diphospho-2-C-methyl-D-erythritol <-> CMP + 2-C-methyl-D-erythritol2-4-cyclodiphosphate  (cytosol)
   Genes: ispF

5. (E)-4-hydroxy-3-methylbut-2-en-1-yl-diphosphate:oxidized ferredoxinoxidoreductase (hydrating) (rxn14070_c0), EC 1.17.7.1
   2 H+ + 2-C-methyl-D-erythritol2-4-cyclodiphosphate + 2 Reducedferredoxin -> H2O + 1-Hydroxy-2-methyl-2-butenyl 4-diphosphate + 2 Oxidizedferredoxin  (cytosol)

6. 1-hydroxy-2-methyl-2-(E)-butenyl 4-diphosphate reductase (dmpp) (rxn08352_c0), EC 1.17.1.2
   NADH + H+ + 1-Hydroxy-2-methyl-2-butenyl 4-diphosphate -> H2O + NAD + DMAPP  (cytosol)
   Genes: ispH

7. Dimethylallyl-diphosphate:isopentenyl-diphosphate (rxn01213_c0), EC 2.5.1.1
   Isopentenyldiphosphate + DMAPP -> PPi + H+ + Geranyldiphosphate  (cytosol)

8. Geranyl-diphosphate:isopentenyl-diphosphate geranyltrans-transferase (rxn01466_c0), EC 2.5.1.10
   Isopentenyldiphosphate + Geranyldiphosphate -> PPi + H+ + Farnesyldiphosphate  (cytosol)
   Genes: WP_000097113.1

9. (2E,6E)-farnesyl-diphosphate:isopentenyl-diphosphate farnesyltranstransferase (adding 5 isopentenyl units) (rxn09037_c0), EC 2.5.1.90
   5 Isopentenyldiphosphate + Farnesyldiphosphate -> 5 PPi + 5 H+ + Farnesylfarnesylgeraniol  (cytosol)

10. isopentenyl-diphosphate:NAD(P)+ oxidoreductase (rxn04113_c0), EC 1.17.1.2
   NADPH + H+ + 1-Hydroxy-2-methyl-2-butenyl 4-diphosphate -> H2O + NADP + Isopentenyldiphosphate  (cytosol)
   Genes: ispH

11. (2E,6E)-farnesyl-diphosphate:isopentenyl-diphosphate cistransferase (adding 8 isopentenyl units) (rxn04308_c0), EC 2.5.1.31
   7 Isopentenyldiphosphate + trans,trans,cis-Geranylgeranyl diphosphate -> 7 PPi + 7 H+ + Bactoprenyl diphosphate  (cytosol)